Biosynthesis of cofactors - Bifidobacterium asteroides
KEGG pathway bast01240
Organism: Bifidobacterium asteroides (Prokaryotes > Bacteria > Actinomycetota > Bifidobacterium)
The steps and any description are KEGG's general ones. This genome's genes are matched to them by orthology.
Class: Pathway map

## De novo pyrimidine biosynthesis, glutamine (+ PRPP) => UMP (module M00051, complete in this genome)
1) L-Glutamine => Carbamoyl phosphate. 2 ATP + L-Glutamine + HCO3- + H2O <=> 2 ADP + Orthophosphate + L-Glutamate + Carbamoyl phosphate (R00575, EC 6.3.5.5). Catalysed by carbamoyl-phosphate synthase large subunit: BAST_1118; carbamoyl-phosphate synthase small subunit: BAST_1119.
2) Carbamoyl phosphate => N-Carbamoyl-L-aspartate. Carbamoyl phosphate + L-Aspartate <=> Orthophosphate + N-Carbamoyl-L-aspartate (R01397, EC 2.1.3.2). Catalysed by aspartate carbamoyltransferase catalytic subunit: BAST_0834; aspartate carbamoyltransferase regulatory subunit: BAST_0833.
3) N-Carbamoyl-L-aspartate => (S)-Dihydroorotate. (S)-Dihydroorotate + H2O <=> N-Carbamoyl-L-aspartate (R01993, EC 3.5.2.3). Catalysed by dihydroorotase: BAST_0832.
4) (S)-Dihydroorotate => Orotate. (S)-Dihydroorotate + NAD+ <=> Orotate + H+ + NADH (R01869, EC 1.3.1.14). Catalysed by dihydroorotate dehydrogenase electron transfer subunit: BAST_0830; dihydroorotate dehydrogenase (NAD+) catalytic subunit: BAST_0829.
5) Orotate + 5-Phospho-alpha-D-ribose 1-diphosphate => Orotidine 5'-phosphate. Orotidine 5'-phosphate + Diphosphate <=> Orotate + 5-Phospho-alpha-D-ribose 1-diphosphate (R01870, EC 2.4.2.10). Catalysed by orotate phosphoribosyltransferase: BAST_0828, BAST_1514.
6) Orotidine 5'-phosphate => UMP. Orotidine 5'-phosphate <=> UMP + CO2 (R00965, EC 4.1.1.23). Catalysed by orotidine-5'-phosphate decarboxylase: BAST_0831.

## C1-unit interconversion, prokaryotes (module M00140, complete in this genome)
1) Tetrahydrofolate => 5,10-Methylenetetrahydrofolate. 5,10-Methylenetetrahydrofolate + Glycine + H2O <=> Tetrahydrofolate + L-Serine (R00945, EC 2.1.2.1). Catalysed by glycine hydroxymethyltransferase: BAST_0686.
2) 5,10-Methylenetetrahydrofolate <=> 5,10-Methenyltetrahydrofolate. 5,10-Methylenetetrahydrofolate + NADP+ <=> 5,10-Methenyltetrahydrofolate + NADPH (R01220, EC 1.5.1.5). Catalysed by methylenetetrahydrofolate dehydrogenase (NADP+) / methenyltetrahydrofolate cyclohydrolase: BAST_0941.
3) 5,10-Methenyltetrahydrofolate <=> 10-Formyltetrahydrofolate. 5,10-Methenyltetrahydrofolate + H2O <=> 10-Formyltetrahydrofolate + H+ (R01655, EC 3.5.4.9). Catalysed by methylenetetrahydrofolate dehydrogenase (NADP+) / methenyltetrahydrofolate cyclohydrolase: BAST_0941.
4) 10-Formyltetrahydrofolate => Tetrahydrofolate. Tetrahydrofolate + Formate + ATP <=> ADP + Orthophosphate + 10-Formyltetrahydrofolate (R00943, EC 6.3.4.3). Catalysed by formate--tetrahydrofolate ligase: BAST_1526.

## Adenine ribonucleotide biosynthesis, IMP => ADP,ATP (module M00049, partly present)
1) IMP => N6-(1,2-Dicarboxyethyl)-AMP. GTP + IMP + L-Aspartate <=> GDP + Orthophosphate + N6-(1,2-Dicarboxyethyl)-AMP (R01135, EC 6.3.4.4). Catalysed by adenylosuccinate synthase: BAST_1642.
2) N6-(1,2-Dicarboxyethyl)-AMP => AMP. N6-(1,2-Dicarboxyethyl)-AMP <=> Fumarate + AMP (R01083, EC 4.3.2.2). Catalysed by adenylosuccinate lyase: BAST_1103.
3) AMP => ADP. ATP + AMP <=> 2 ADP (R00127, EC 2.7.4.3). Catalysed by adenylate kinase: BAST_1332.
4) ADP => ATP. Reaction R00331. No gene is listed for this step.

## Pyrimidine ribonucleotide biosynthesis, UMP => UDP/UTP,CDP/CTP (module M00052, partly present)
1) UMP <=> UDP. ATP + UMP <=> ADP + UDP (R00158, EC 2.7.4.22). Catalysed by uridylate kinase: BAST_0724.
2) UDP <=> UTP. Reaction R00156. No gene is listed for this step.
3) UTP => CTP. ATP + UTP + Ammonia <=> ADP + Orthophosphate + CTP (R00571, EC 6.3.4.2). Catalysed by CTP synthase: BAST_0885. Alternatively: ATP + UTP + L-Glutamine + H2O <=> ADP + Orthophosphate + CTP + L-Glutamate (R00573, EC 6.3.4.2). Catalysed by CTP synthase: BAST_0885.
4) CTP <=> CDP. Reaction R00570. No gene is listed for this step.

## Coenzyme A biosynthesis, pantothenate => CoA (module M00120, partly present)
1) Pantothenate => D-4'-Phosphopantothenate. ATP + Pantothenate <=> ADP + D-4'-Phosphopantothenate (R03018, EC 2.7.1.33). Catalysed by type III pantothenate kinase: BAST_1201.
2) D-4'-Phosphopantothenate => (R)-4'-Phosphopantothenoyl-L-cysteine. Reaction R04230 or R04231. No gene is listed for this step.
3) (R)-4'-Phosphopantothenoyl-L-cysteine => Pantetheine 4'-phosphate. Reaction R03269. No gene is listed for this step.
4) Pantetheine 4'-phosphate => Dephospho-CoA. ATP + Pantetheine 4'-phosphate <=> Diphosphate + Dephospho-CoA (R03035, EC 2.7.7.3). Catalysed by pantetheine-phosphate adenylyltransferase: BAST_0346.
5) Dephospho-CoA => CoA. ATP + Dephospho-CoA <=> ADP + CoA (R00130, EC 2.7.1.24). Catalysed by dephospho-CoA kinase: BAST_0939.

## Further reactions
  L-Glutamate => L-Glutamyl-tRNA(Glu). tRNA(Glu) + L-Glutamate + ATP <=> L-Glutamyl-tRNA(Glu) + Diphosphate + AMP (R05578, EC 6.1.1.17). Catalysed by glutamyl-tRNA synthetase: BAST_0287.
  Protoporphyrin => Heme. Protoporphyrin + Fe2+ <=> Heme + 2 H+ (R00310, EC 4.98.1.1). Catalysed by protoporphyrin/coproporphyrin ferrochelatase: BAST_0809.
  Riboflavin => FMN. ATP + Riboflavin <=> ADP + FMN (R00549, EC 2.7.1.26). Catalysed by riboflavin kinase / FMN adenylyltransferase: BAST_1313.
  FMN => FAD. ATP + FMN <=> Diphosphate + FAD (R00161, EC 2.7.7.2). Catalysed by riboflavin kinase / FMN adenylyltransferase: BAST_1313.
  1,4-Dihydroxy-2-naphthoate + all-trans-Polyprenyl diphosphate => Demethylmenaquinol. all-trans-Polyprenyl diphosphate + 1,4-Dihydroxy-2-naphthoate <=> Demethylmenaquinol + Diphosphate + CO2 (R10757, EC 2.5.1.74). Catalysed by 1,4-dihydroxy-2-naphthoate polyprenyltransferase: BAST_1278, BAST_1279.
  Coproporphyrin III => Fe-coproporphyrin III. Fe-coproporphyrin III + 2 H+ <=> Coproporphyrin III + Fe2+ (R11329, EC 4.99.1.9). Catalysed by protoporphyrin/coproporphyrin ferrochelatase: BAST_0809.
  Fe-coproporphyrin III => Heme. Fe-coproporphyrin III + 2 Hydrogen peroxide <=> Heme + 2 CO2 + 4 H2O (R11522, EC 1.3.98.5). Catalysed by hydrogen peroxide-dependent heme synthase: BAST_0811.
  Nicotinate D-ribonucleotide => Deamino-NAD+. ATP + Nicotinate D-ribonucleotide <=> Diphosphate + Deamino-NAD+ (R03005, EC 2.7.7.18). Catalysed by nicotinate-nucleotide adenylyltransferase: BAST_0689.
  Deamino-NAD+ => NAD+. ATP + Deamino-NAD+ + L-Glutamine + H2O <=> AMP + Diphosphate + NAD+ + L-Glutamate (R00257, EC 6.3.5.1). Catalysed by NAD+ synthase (glutamine-hydrolysing): BAST_0671.
  D-Fructose 6-phosphate => D-Mannose 6-phosphate. D-Mannose 6-phosphate <=> D-Fructose 6-phosphate (R00772, EC 5.3.1.8). Catalysed by mannose-6-phosphate isomerase: BAST_1273.
  7,8-Dihydroneopterin => 6-(Hydroxymethyl)-7,8-dihydropterin. 7,8-Dihydroneopterin <=> Glycolaldehyde + 6-(Hydroxymethyl)-7,8-dihydropterin (R03504, EC 4.1.2.25). Catalysed by dihydroneopterin aldolase / 2-amino-4-hydroxy-6-hydroxymethyldihydropteridine diphosphokinase: BAST_1242.
  Dihydropteroate => Dihydrofolate. ATP + Dihydropteroate + L-Glutamate <=> ADP + Orthophosphate + Dihydrofolate (R02237, EC 6.3.2.12, 6.3.2.17). Catalysed by dihydrofolate synthase / folylpolyglutamate synthase: BAST_0572.
  Dihydrofolate <=> Tetrahydrofolate. Tetrahydrofolate + NAD+ <=> Dihydrofolate + NADH + H+ (R00936, EC 1.5.1.3). Catalysed by dihydrofolate reductase: BAST_1267.
  Dihydrofolate <=> Tetrahydrofolate. Tetrahydrofolate + NADP+ <=> Dihydrofolate + NADPH + H+ (R00939, EC 1.5.1.3). Catalysed by dihydrofolate reductase: BAST_1267.
  D-Glucose 1-phosphate => UDP-glucose. UTP + D-Glucose 1-phosphate <=> Diphosphate + UDP-glucose (R00289, EC 2.7.7.9). Catalysed by UTP--glucose-1-phosphate uridylyltransferase: BAST_0747.
  2-Dehydropantoate => (R)-Pantoate. (R)-Pantoate + NADP+ <=> 2-Dehydropantoate + NADPH + H+ (R02472, EC 1.1.1.169). Catalysed by 2-dehydropantoate 2-reductase: BAST_0121.
  Thiamine => Thiamin diphosphate. ATP + Thiamine <=> AMP + Thiamin diphosphate (R00619, EC 2.7.6.2). Catalysed by thiamine pyrophosphokinase: BAST_0585.
  L-Valine <=> 3-Methyl-2-oxobutanoic acid. L-Valine + 2-Oxoglutarate <=> 3-Methyl-2-oxobutanoic acid + L-Glutamate (R01214, EC 2.6.1.42). Catalysed by branched-chain amino acid aminotransferase: BAST_0851.
  L-Glutamate => gamma-L-Glutamyl-L-cysteine. ATP + L-Glutamate + L-Cysteine <=> ADP + Orthophosphate + gamma-L-Glutamyl-L-cysteine (R00894, EC 6.3.2.2). Catalysed by glutamate---cysteine ligase: BAST_0474.
  Phylloquinone => Phylloquinol. Phylloquinone + NADH + H+ <=> Phylloquinol + NAD+ (R03816, EC 1.6.5.2). Catalysed by NAD(P)H dehydrogenase (quinone): BAST_0900, BAST_0973.
  Menaquinone => Menaquinol. Menaquinone + H+ + NADH <=> Menaquinol + NAD+ (R02964, EC 1.6.5.2). Catalysed by NAD(P)H dehydrogenase (quinone): BAST_0900, BAST_0973.
  NAD+ => NADP+. ATP + NAD+ <=> ADP + NADP+ (R00104, EC 2.7.1.23). Catalysed by NAD+ kinase: BAST_0680.
  Dihydrofolate <=> Folate. Dihydrofolate + NAD+ <=> Folate + NADH + H+ (R02235, EC 1.5.1.3). Catalysed by dihydrofolate reductase: BAST_1267.
  Folate => Tetrahydrofolate. Tetrahydrofolate + 2 NAD+ <=> Folate + 2 NADH + 2 H+ (R00937, EC 1.5.1.3). Catalysed by dihydrofolate reductase: BAST_1267.
  Tetrahydrofolate <=> THF-L-glutamate. ATP + Tetrahydrofolate + L-Glutamate <=> ADP + Orthophosphate + THF-L-glutamate (R00942, EC 6.3.2.17). Catalysed by dihydrofolate synthase / folylpolyglutamate synthase: BAST_0572.
  Folate => Tetrahydrofolate. Tetrahydrofolate + 2 NADP+ <=> Folate + 2 NADPH + 2 H+ (R00940, EC 1.5.1.3). Catalysed by dihydrofolate reductase: BAST_1267.
  Dihydrofolate <=> Folate. Dihydrofolate + NADP+ <=> Folate + NADPH + H+ (R02236, EC 1.5.1.3). Catalysed by dihydrofolate reductase: BAST_1267.
  Enzyme N6-(dihydrolipoyl)lysine <=> Enzyme N6-(lipoyl)lysine. Enzyme N6-(dihydrolipoyl)lysine + NAD+ <=> Enzyme N6-(lipoyl)lysine + NADH + H+ (R07618, EC 1.8.1.4). Catalysed by dihydrolipoyl dehydrogenase: BAST_1062.
  Pyridoxal <=> Pyridoxal phosphate. ATP + Pyridoxal <=> ADP + Pyridoxal phosphate (R00174, EC 2.7.1.35). Catalysed by pyridoxine kinase: BAST_1002.
  L-Methionine => S-Adenosyl-L-methionine. Orthophosphate + Diphosphate + S-Adenosyl-L-methionine <=> ATP + L-Methionine + H2O (R00177, EC 2.5.1.6). Catalysed by S-adenosylmethionine synthetase: BAST_1114.
  Nicotinamide => Nicotinate. Nicotinamide + H2O <=> Nicotinate + Ammonia (R01268, EC 3.5.1.19). Catalysed by nicotinamidase/pyrazinamidase: BAST_0254.
  Nicotinate => Nicotinate D-ribonucleotide. Nicotinate D-ribonucleotide + Diphosphate + ADP + Orthophosphate <=> Nicotinate + 5-Phospho-alpha-D-ribose 1-diphosphate + ATP + H2O + H+ (R01724, EC 6.3.4.21). Catalysed by nicotinate phosphoribosyltransferase: BAST_0349.
  Pyridoxine <=> Pyridoxine phosphate. ATP + Pyridoxine <=> ADP + Pyridoxine phosphate (R01909, EC 2.7.1.35). Catalysed by pyridoxine kinase: BAST_1002.
  Octanoic acid => [Lipoyl-carrier protein E2]-N6-octanoyl-L-lysine. ATP + Octanoic acid + Lipoyl-carrier protein E2 <=> [Lipoyl-carrier protein E2]-N6-octanoyl-L-lysine + AMP + Diphosphate (R12429, EC 6.3.1.20). Catalysed by lipoate---protein ligase: BAST_0394.
  7,8-Dihydrobiopterin => Tetrahydrobiopterin. Tetrahydrobiopterin + NADP+ <=> 7,8-Dihydrobiopterin + NADPH + H+ (R11765, EC 1.5.1.3). Catalysed by dihydrofolate reductase: BAST_1267.
  THF-polyglutamate <=> THF-polyglutamate. ATP + THF-polyglutamate(n) + L-Glutamate <=> ADP + Orthophosphate + THF-polyglutamate(n+1) (R04241, EC 6.3.2.17). Catalysed by dihydrofolate synthase / folylpolyglutamate synthase: BAST_0572.

## Modules complete in this genome
  De novo pyrimidine biosynthesis, glutamine (+ PRPP) => UMP (M00051)
  C1-unit interconversion, prokaryotes (M00140)
